A KEGG organism pathway
Organism: Asterias amurensis (Northern Pacific seastar) (Eukaryotes > Animals > other Deuterostomes > Echinoderms)
Projected from a reference pathway through KEGG orthologs, so not all of it need apply to this organism.
Only part of this genome's gene assignments is listed here. (part 9 of 9)

Further reactions
* Selenophosphoric acid <=> L-Selenocysteinyl-tRNA(Sec). O-Phosphoseryl-tRNA(Sec) + Selenophosphoric acid + H2O <=> L-Selenocysteinyl-tRNA(Sec) + 2 Orthophosphate (R08224, EC 2.9.1.2). Catalysed by O-phospho-L-seryl-tRNASec:L-selenocysteinyl-tRNA synthase: 139953524.
* Linoleate <=> Phosphatidylcholine. Phosphatidylcholine + H2O <=> 1-Acyl-sn-glycero-3-phosphocholine + Linoleate (R07064, EC 3.1.1.4). Catalysed by secretory phospholipase A2: 139939377; phospholipase B1, membrane-associated: 139940970; calcium-independent phospholipase A2: 139943663.
* Glutaminyl-tRNA <=> L-Glutamine. ATP + L-Glutamine + tRNA(Gln) <=> AMP + Diphosphate + Glutaminyl-tRNA (R03652, EC 6.1.1.18). Catalysed by glutaminyl-tRNA synthetase: 139954223.
* 5,6-Dihydroxyindole <=> Indole-5,6-quinone. 2 5,6-Dihydroxyindole + Oxygen <=> 2 Indole-5,6-quinone + 2 H2O (R04884, EC 1.14.18.1). Catalysed by tyrosinase: 139936450.
* 2-Dehydro-3-deoxy-L-fuconate <=> L-Fuconate. L-Fuconate <=> 2-Dehydro-3-deoxy-L-fuconate + H2O (R03688, EC 4.2.1.68). Catalysed by L-fuconate dehydratase: 139952473.
* Tryparedoxin <=> Tryparedoxin disulfide. 2'-Deoxyribonucleoside diphosphate + Tryparedoxin disulfide + H2O <=> Ribonucleoside diphosphate + Tryparedoxin (R08363, EC 1.17.4.1). Catalysed by ribonucleoside-diphosphate reductase subunit M1: 139936018.
* Protein lysine <=> Protein N6-methyl-L-lysine. Protein lysine + S-Adenosyl-L-methionine <=> Protein N6-methyl-L-lysine + S-Adenosyl-L-homocysteine (R03875, EC 2.1.1.354, 2.1.1.355, 2.1.1.356, 2.1.1.357, 2.1.1.361, 2.1.1.367, 2.1.1.60). Catalysed by [histone H3]-lysine9 N-methyltransferase (ecotropic virus integration site 1 protein): 139950559; [histone H3]-lysine4 N-trimethyltransferase MLL5: 139953117; [histone H3]-lysine9 N-trimethyltransferase SUV39H: 139951664; [histone H3]-lysine9 N-trimethyltransferase EHMT: 139947986; [histone H3]-lysine36 N-dimethyltransferase NSD2: 139941047; [histone H3]-lysine4/36 N-trimethyltransferase SMYD: 139948059; [histone H4]-lysine20 N-methyltransferase SETD8: 139938279; [histone H3]-lysine27 N-trimethyltransferase EZH2: 139939707; [histone H3]-lysine36 N-dimethyltransferase SETMAR: 139954227; calmodulin-lysine N-methyltransferase: 139938899.
* Protein N6-methyl-L-lysine <=> Protein N6,N6-dimethyl-L-lysine. S-Adenosyl-L-methionine + Protein N6-methyl-L-lysine <=> S-Adenosyl-L-homocysteine + Protein N6,N6-dimethyl-L-lysine (R04866, EC 2.1.1.354, 2.1.1.355, 2.1.1.356, 2.1.1.357, 2.1.1.362, 2.1.1.60). Catalysed by [histone H3]-lysine4 N-trimethyltransferase MLL5: 139953117; [histone H3]-lysine9 N-trimethyltransferase SUV39H: 139951664; [histone H3]-lysine9 N-trimethyltransferase EHMT: 139947986; [histone H3]-lysine36 N-dimethyltransferase NSD2: 139941047; [histone H3]-lysine4/36 N-trimethyltransferase SMYD: 139948059; [histone H4]-N-methyl-L-lysine20 N-methyltransferase: 139953707; [histone H3]-lysine27 N-trimethyltransferase EZH2: 139939707; [histone H3]-lysine36 N-dimethyltransferase SETMAR: 139954227; calmodulin-lysine N-methyltransferase: 139938899.
* Protein N6,N6-dimethyl-L-lysine <=> Protein N6,N6,N6-trimethyl-L-lysine. S-Adenosyl-L-methionine + Protein N6,N6-dimethyl-L-lysine <=> S-Adenosyl-L-homocysteine + Protein N6,N6,N6-trimethyl-L-lysine (R04867, EC 2.1.1.354, 2.1.1.355, 2.1.1.356, 2.1.1.60). Catalysed by [histone H3]-lysine4 N-trimethyltransferase MLL5: 139953117; [histone H3]-lysine9 N-trimethyltransferase SUV39H: 139951664; [histone H3]-lysine9 N-trimethyltransferase EHMT: 139947986; [histone H3]-lysine36 N-dimethyltransferase NSD2: 139941047; [histone H3]-lysine4/36 N-trimethyltransferase SMYD: 139948059; [histone H3]-lysine27 N-trimethyltransferase EZH2: 139939707; calmodulin-lysine N-methyltransferase: 139938899.
* Glutaminyl-tRNA <=> L-Glutamyl-tRNA(Gln). Glutaminyl-tRNA + L-Glutamate + Orthophosphate + ADP <=> L-Glutamyl-tRNA(Gln) + L-Glutamine + ATP + H2O (R03905, EC 6.3.5.7). Catalysed by aspartyl-tRNA(Asn)/glutamyl-tRNA(Gln) amidotransferase subunit A: 139954045; aspartyl-tRNA(Asn)/glutamyl-tRNA(Gln) amidotransferase subunit B: 139936665; aspartyl-tRNA(Asn)/glutamyl-tRNA(Gln) amidotransferase subunit C: 139938954.
* Chondroitin <=> Dermatan (R04104, EC 5.1.3.19). Catalysed by chondroitin-glucuronate 5-epimerase: 139934546.
* 3-Hydroxyisovaleryl-CoA <=> 3-Methylcrotonyl-CoA. 3-Hydroxyisovaleryl-CoA <=> 3-Methylcrotonyl-CoA + H2O (R04137, EC 4.2.1.17). Catalysed by enoyl-CoA hydratase: 139944228; enoyl-CoA hydratase / 3-hydroxyacyl-CoA dehydrogenase / 3,2-trans-enoyl-CoA isomerase: 139949278; enoyl-CoA hydratase / long-chain 3-hydroxyacyl-CoA dehydrogenase: 139952214.
* Globoside <=> alpha-D-Galactosyl-(1->4)-beta-D-galactosyl-(1->4)-beta-D-glucosyl-(1<->1)-ceramide. alpha-D-Galactosyl-(1->4)-beta-D-galactosyl-(1->4)-beta-D-glucosyl-(1<->1)-ceramide + N-Acetyl-D-galactosamine <=> Globoside + H2O (R04184, EC 3.2.1.52). Catalysed by hexosaminidase: 139942037.
* (2S,3S)-3-Hydroxy-2-methylbutanoyl-CoA <=> 2-Methylacetoacetyl-CoA. (2S,3S)-3-Hydroxy-2-methylbutanoyl-CoA + NAD+ <=> 2-Methylacetoacetyl-CoA + NADH + H+ (R04203, EC 1.1.1.178, 1.1.1.35). Catalysed by 3-hydroxyacyl-CoA dehydrogenase: 139953199; enoyl-CoA hydratase / 3-hydroxyacyl-CoA dehydrogenase / 3,2-trans-enoyl-CoA isomerase: 139949278; 3-hydroxyacyl-CoA dehydrogenase / 3-hydroxy-2-methylbutyryl-CoA dehydrogenase: 139951727.
* (2S,3S)-3-Hydroxy-2-methylbutanoyl-CoA <=> 2-Methylbut-2-enoyl-CoA. (2S,3S)-3-Hydroxy-2-methylbutanoyl-CoA <=> 2-Methylbut-2-enoyl-CoA + H2O (R04204, EC 4.2.1.17). Catalysed by enoyl-CoA hydratase: 139944228; enoyl-CoA hydratase / 3-hydroxyacyl-CoA dehydrogenase / 3,2-trans-enoyl-CoA isomerase: 139949278; enoyl-CoA hydratase / long-chain 3-hydroxyacyl-CoA dehydrogenase: 139952214.
* 2-Methylbut-2-enoyl-CoA <=> (S)-2-Methylbutanoyl-CoA. (S)-2-Methylbutanoyl-CoA + Acceptor <=> 2-Methylbut-2-enoyl-CoA + Reduced acceptor (R03172, EC 1.3.8.1, 1.3.8.5, 1.3.8.7). Catalysed by butyryl-CoA dehydrogenase: 139938410; acyl-CoA dehydrogenase: 139948321; short-chain 2-methylacyl-CoA dehydrogenase: 139940754.
* 2-Aminoethylphosphonate <=> CMP-2-aminoethylphosphonate. CTP + 2-Aminoethylphosphonate <=> Diphosphate + CMP-2-aminoethylphosphonate (R04247, EC 2.7.7.14). Catalysed by ethanolamine-phosphate cytidylyltransferase: 139943942.
* CMP-2-aminoethylphosphonate <=> Diacylglyceryl-2-aminoethylphosphonate. CMP-2-aminoethylphosphonate + 1,2-Diacyl-sn-glycerol <=> CMP + Diacylglyceryl-2-aminoethylphosphonate (R04920, EC 2.7.8.1). Catalysed by ethanolaminephosphotransferase: 139952207.
* trans-3-Hydroxy-L-proline <=> 1-Pyrroline-2-carboxylate. trans-3-Hydroxy-L-proline <=> 1-Pyrroline-2-carboxylate + H2O (R04374, EC 4.2.1.77). Catalysed by trans-L-3-hydroxyproline dehydratase: 139935721.
* O-1-Alk-1-enyl-2-acyl-sn-glycero-3-phosphoethanolamine <=> 1-Alkyl-2-acylglycerophosphoethanolamine. 1-Alkyl-2-acylglycerophosphoethanolamine + 2 Ferrocytochrome b5 + Oxygen + 2 H+ <=> O-1-Alk-1-enyl-2-acyl-sn-glycero-3-phosphoethanolamine + 2 Ferricytochrome b5 + 2 H2O (R04571, EC 1.14.19.77). Catalysed by plasmanylethanolamine desaturase: 139934347.
* O-1-Alk-1-enyl-2-acyl-sn-glycero-3-phosphoethanolamine <=> 1-Alkenyl-2-acylglycerol. O-1-Alk-1-enyl-2-acyl-sn-glycero-3-phosphoethanolamine + CMP <=> 1-Alkenyl-2-acylglycerol + CDP-ethanolamine (R07384, EC 2.7.8.1). Catalysed by ethanolaminephosphotransferase: 139952207.
* O-1-Alk-1-enyl-2-acyl-sn-glycero-3-phosphoethanolamine <=> 2-Acyl-1-(1-alkenyl)-sn-glycero-3-phosphate. O-1-Alk-1-enyl-2-acyl-sn-glycero-3-phosphoethanolamine + H2O <=> 2-Acyl-1-(1-alkenyl)-sn-glycero-3-phosphate + Ethanolamine (R07385, EC 3.1.4.4). Catalysed by phospholipase D1/2: 139939965; phospholipase D3/4: 139954354.
* Phosphatidylinositol-3,4,5-trisphosphate <=> 1-Phosphatidyl-D-myo-inositol 4,5-bisphosphate. ATP + 1-Phosphatidyl-D-myo-inositol 4,5-bisphosphate <=> ADP + Phosphatidylinositol-3,4,5-trisphosphate (R04545, EC 2.7.1.153). Catalysed by phosphatidylinositol-4,5-bisphosphate 3-kinase catalytic subunit alpha/beta/delta: 139950246.
* D-Galactosyl-N-acetyl-D-galactosaminyl-(N-acetylneuraminyl)-D-galactosyl-D-glucosylceramide <=> N-Acetyl-D-galactosaminyl-(N-acetylneuraminyl)-D-galactosyl-D-glucosylceramide. D-Galactosyl-N-acetyl-D-galactosaminyl-(N-acetylneuraminyl)-D-galactosyl-D-glucosylceramide + H2O <=> N-Acetyl-D-galactosaminyl-(N-acetylneuraminyl)-D-galactosyl-D-glucosylceramide + D-Galactose (R04633, EC 3.2.1.23). Catalysed by beta-galactosidase: 139948691.
* N-Acetyl-D-galactosaminyl-(N-acetylneuraminyl)-D-galactosyl-D-glucosylceramide <=> GM3. N-Acetyl-D-galactosaminyl-(N-acetylneuraminyl)-D-galactosyl-D-glucosylceramide + H2O <=> GM3 + N-Acetyl-D-galactosamine (R04586, EC 3.2.1.52). Catalysed by hexosaminidase: 139942037.
* 5-Hydroxyindoleacetaldehyde <=> 5-Hydroxyindoleacetate. 5-Hydroxyindoleacetaldehyde + NAD+ + H2O <=> 5-Hydroxyindoleacetate + H+ + NADH (R04903, EC 1.2.1.3). Catalysed by aldehyde dehydrogenase (NAD+): 139941353, 139941585; aldehyde dehydrogenase family 9 member A1: 139948431; aldehyde dehydrogenase family 7 member A1: 139942021.
* 5-Hydroxykynurenamine <=> 5-Hydroxykynurenine. 5-Hydroxykynurenamine + CO2 <=> 5-Hydroxykynurenine (R04909, EC 4.1.1.28). Catalysed by aromatic-L-amino-acid/L-tryptophan decarboxylase: 139938911.
* Se-Methyl-L-selenocysteine <=> Methaneselenol. Se-Methyl-L-selenocysteine + H2O <=> Pyruvate + Ammonia + Methaneselenol (R09366, EC 4.4.1.1, 4.4.1.13). Catalysed by kynurenine---oxoglutarate transaminase / cysteine-S-conjugate beta-lyase / glutamine---phenylpyruvate transaminase: 139948293; cystathionine gamma-lyase: 139946166.
* L-Selenocystathionine <=> Selenohomocysteine. L-Selenocystathionine + H2O <=> Selenohomocysteine + Ammonia + Pyruvate (R04941, EC 4.4.1.13). Catalysed by kynurenine---oxoglutarate transaminase / cysteine-S-conjugate beta-lyase / glutamine---phenylpyruvate transaminase: 139948293.
* Selenohomocysteine <=> L-Selenomethionine. Selenohomocysteine + 5-Methyltetrahydropteroyltri-L-glutamate <=> L-Selenomethionine + Tetrahydropteroyltri-L-glutamate (R09365, EC 2.1.1.13). Catalysed by 5-methyltetrahydrofolate--homocysteine methyltransferase: 139946954.
* L-Selenomethionine <=> Methaneselenol. L-Selenomethionine + H2O <=> Methaneselenol + Ammonia + 2-Oxobutanoate (R04770, EC 4.4.1.1). Catalysed by cystathionine gamma-lyase: 139946166.
* L-Selenomethionine <=> Selenomethionyl-tRNA(Met). ATP + L-Selenomethionine + tRNA(Met) <=> AMP + Diphosphate + Selenomethionyl-tRNA(Met) (R04773, EC 6.1.1.10). Catalysed by methionyl-tRNA synthetase: 139937421, 139944990.
* D-Urobilinogen <=> Bilirubin beta-diglucuronide. Bilirubin beta-diglucuronide + 2 H2O + 3 Reduced acceptor <=> D-Urobilinogen + 2 D-Glucuronate + 3 Acceptor (R04979, EC 3.2.1.31). Catalysed by beta-glucuronidase: 139938343.
* GA1 <=> GA2. GA1 + H2O <=> GA2 + D-Galactose (R05112, EC 3.2.1.23). Catalysed by beta-galactosidase: 139948691.
* GA2 <=> Lactosylceramide. GA2 + H2O <=> Lactosylceramide + N-Acetyl-D-galactosamine (R03492, EC 3.2.1.52). Catalysed by hexosaminidase: 139942037.
* trans-3-Chloroacrylic acid <=> trans-3-Chloroallyl aldehyde. trans-3-Chloroallyl aldehyde + H2O <=> trans-3-Chloroacrylic acid + 2 H+ (R05237, EC 1.2.1.3). Catalysed by aldehyde dehydrogenase (NAD+): 139941353, 139941585.
* trans-3-Chloroallyl aldehyde <=> trans-3-Chloro-2-propene-1-ol. trans-3-Chloro-2-propene-1-ol + NAD+ <=> trans-3-Chloroallyl aldehyde + NADH + H+ (R05233, EC 1.1.1.1). Catalysed by S-(hydroxymethyl)glutathione dehydrogenase / alcohol dehydrogenase: 139952984.
* cis-3-Chloroacrylic acid <=> cis-3-Chloroallyl aldehyde. cis-3-Chloroallyl aldehyde + H2O <=> cis-3-Chloroacrylic acid + 2 H+ (R05238, EC 1.2.1.3). Catalysed by aldehyde dehydrogenase (NAD+): 139941353, 139941585.
* cis-3-Chloroallyl aldehyde <=> cis-3-Chloro-2-propene-1-ol. cis-3-Chloro-2-propene-1-ol + NAD+ <=> cis-3-Chloroallyl aldehyde + NADH + H+ (R05234, EC 1.1.1.1). Catalysed by S-(hydroxymethyl)glutathione dehydrogenase / alcohol dehydrogenase: 139952984.
* Chloroacetic acid <=> Chloroacetaldehyde. Chloroacetaldehyde + NAD+ + H2O <=> Chloroacetic acid + NADH + H+ (R05286, EC 1.2.1.3). Catalysed by aldehyde dehydrogenase (NAD+): 139941353, 139941585.
* GD1a <=> GM1b. CMP-N-acetylneuraminate + GM1b <=> CMP + GD1a (R05959, EC 2.4.3.7). Catalysed by N-acetylgalactosaminide alpha-2,6-sialyltransferase (sialyltransferase 7C): 139948003; N-acetylgalactosaminide alpha-2,6-sialyltransferase (sialyltransferase 7D): 139946152.
* L-Allothreonine <=> Glycine. L-Allothreonine <=> Glycine + Acetaldehyde (R06171, EC 4.1.2.48). Catalysed by threonine aldolase: 139943982.
* 11H-14,15-EETA <=> 15(S)-HPETE. 15(S)-HPETE <=> 11H-14,15-EETA (R07043, EC 1.14.14.1). Catalysed by cytochrome P450 family 2 subfamily J: 139934918.
* 15(S)-HPETE <=> 15H-11,12-EETA (R07042, EC 1.14.14.1). Catalysed by cytochrome P450 family 2 subfamily J: 139934918.
* 15H-11,12-EETA <=> 11,12,15-THETA. 15H-11,12-EETA + H2O <=> 11,12,15-THETA (R07044, EC 1.14.14.1). Catalysed by cytochrome P450 family 2 subfamily J: 139934918.
* 11H-14,15-EETA <=> 11,14,15-THETA. 11H-14,15-EETA + H2O <=> 11,14,15-THETA (R07045, EC 1.14.14.1). Catalysed by cytochrome P450 family 2 subfamily J: 139934918.
* 19(S)-HETE <=> Arachidonate. Arachidonate + [Reduced NADPH---hemoprotein reductase] + Oxygen <=> 19(S)-HETE + [Oxidized NADPH---hemoprotein reductase] + H2O (R07046, EC 1.14.14.1). Catalysed by cytochrome P450 family 2 subfamily J: 139934918.
* 9(10)-EpOME <=> Linoleate. Linoleate + Oxygen + NADPH + H+ <=> 9(10)-EpOME + NADP+ + H2O (R07055, EC 1.14.14.1). Catalysed by cytochrome P450 family 2 subfamily J: 139934918.
* 12(13)-EpOME <=> Linoleate. Linoleate + Oxygen + NADPH + H+ <=> 12(13)-EpOME + NADP+ + H2O (R07056, EC 1.14.14.1). Catalysed by cytochrome P450 family 2 subfamily J: 139934918.
* 1-(1-Alkenyl)-sn-glycero-3-phosphoethanolamine <=> O-1-Alk-1-enyl-2-acyl-sn-glycero-3-phosphoethanolamine. O-1-Alk-1-enyl-2-acyl-sn-glycero-3-phosphoethanolamine + H2O <=> 1-(1-Alkenyl)-sn-glycero-3-phosphoethanolamine + Carboxylate (R07379, EC 3.1.1.4). Catalysed by secretory phospholipase A2: 139939377; phospholipase B1, membrane-associated: 139940970; calcium-independent phospholipase A2: 139943663.
* 1-(1-Alkenyl)-sn-glycero-3-phosphoethanolamine <=> 1-(1-Alkenyl)-sn-glycero-3-phosphate. 1-(1-Alkenyl)-sn-glycero-3-phosphoethanolamine + H2O <=> 1-(1-Alkenyl)-sn-glycero-3-phosphate + Ethanolamine (R07388, EC 3.1.4.39). Catalysed by lysophospholipase D: 139939207.
* 9-cis-Retinol <=> 9-cis-Retinal. 9-cis-Retinol + NADP+ <=> 9-cis-Retinal + NADPH + H+ (R08383, EC 1.1.1.-). Catalysed by dehydrogenase/reductase SDR family member 4: 139934928.
* N-Acetyl-D-galactosamine <=> N-Acetyl-alpha-D-galactosamine 1-phosphate. N-Acetyl-D-galactosamine + ATP <=> N-Acetyl-alpha-D-galactosamine 1-phosphate + ADP (R08967, EC 2.7.1.157). Catalysed by N-acetylgalactosamine kinase: 139941605.
* Links Long-chain acyl-CoA and CoA. Long-chain acyl-CoA + H2O <=> Long-chain fatty acid + CoA (R09450, EC 3.1.2.2). Catalysed by acyl-coenzyme A thioesterase THEM4: 139941519; acyl-coenzyme A thioesterase 7: 139950777.
* Prostaglandin F2alpha <=> Prostaglandin H2. Thioredoxin + Prostaglandin H2 <=> Thioredoxin disulfide + Prostaglandin F2alpha (R09506, EC 1.11.1.20). Catalysed by prostamide/prostaglandin F2alpha synthase: 139952619.
* Phosphatidylinositol-3,4,5-trisphosphate <=> 1-Phosphatidyl-1D-myo-inositol 3,4-bisphosphate. Phosphatidylinositol-3,4,5-trisphosphate + H2O <=> 1-Phosphatidyl-1D-myo-inositol 3,4-bisphosphate + Orthophosphate (R09827, EC 3.1.3.36, 3.1.3.86). Catalysed by inositol polyphosphate 5-phosphatase INPP5B/F: 139947564; phosphatidylinositol-3,4,5-trisphosphate 5-phosphatase 2: 139945207; inositol polyphosphate 5-phosphatase INPP5E: 139948302; synaptojanin: 139943035.
* 1D-chiro-Inositol <=> 1-Keto-D-chiro-inositol. 1D-chiro-Inositol + NAD+ <=> 1-Keto-D-chiro-inositol + NADH + H+ (R09951, EC 1.1.1.369). Catalysed by myo-inositol 2-dehydrogenase / D-chiro-inositol 1-dehydrogenase: 139950526.
* 2,3-Epoxymenaquinone <=> Menaquinol. 2,3-Epoxymenaquinone + Gla protein + H2O <=> Menaquinol + Gla protein precursor + CO2 + Oxygen (R09991, EC 4.1.1.90). Catalysed by vitamin K-dependent gamma-carboxylase: 139953206.
* 2,3-Epoxymenaquinone <=> Menaquinone. 2,3-Epoxymenaquinone + Dithiothreitol <=> Menaquinone + Oxidized dithiothreitol + H2O (R09992, EC 1.17.4.4). Catalysed by vitamin-K-epoxide reductase (warfarin-sensitive): 139939095.
* Linamarin <=> Acetone cyanohydrin. Linamarin + H2O <=> Acetone cyanohydrin + beta-D-Glucose (R10040, EC 3.2.1.21). Catalysed by beta-glucosidase: 139942017.
* Very-long-chain (3R)-3-hydroxyacyl-CoA <=> Very-long-chain 3-oxoacyl-CoA. Very-long-chain (3R)-3-hydroxyacyl-CoA + NADP+ <=> Very-long-chain 3-oxoacyl-CoA + NADPH + H+ (R10826, EC 1.1.1.330). Catalysed by 17beta-estradiol 17-dehydrogenase / very-long-chain 3-oxoacyl-CoA reductase: 139942469.
* 1-Phosphatidyl-1D-myo-inositol 3,5-bisphosphate <=> 1-Phosphatidyl-1D-myo-inositol 5-phosphate. 1-Phosphatidyl-1D-myo-inositol 3,5-bisphosphate + H2O <=> 1-Phosphatidyl-1D-myo-inositol 5-phosphate + Orthophosphate (R10928, EC 3.1.3.95). Catalysed by myotubularin-related protein 1/2: 139936392; myotubularin-related protein 3/4: 139939050; myotubularin-related protein 6/7/8: 139936183; myotubularin-related protein 14: 139954307.
* 1-Phosphatidyl-1D-myo-inositol 5-phosphate <=> 1-Phosphatidyl-D-myo-inositol 4,5-bisphosphate. ATP + 1-Phosphatidyl-1D-myo-inositol 5-phosphate <=> ADP + 1-Phosphatidyl-D-myo-inositol 4,5-bisphosphate (R05803, EC 2.7.1.149). Catalysed by 1-phosphatidylinositol-5-phosphate 4-kinase: 139948697.
* (S)-2-Aminobutanoate <=> 2-Oxobutanoate. (S)-2-Aminobutanoate + 2-Oxoglutarate <=> 2-Oxobutanoate + L-Glutamate (R10991, EC 2.6.1.42). Catalysed by branched-chain amino acid aminotransferase: 139953967.
* (S)-2-Aminobutanoate <=> 2-Oxobutanoate. L-Alanine + 2-Oxobutanoate <=> Pyruvate + (S)-2-Aminobutanoate (R10992, EC 2.6.1.44). Catalysed by alanine-glyoxylate transaminase / (R)-3-amino-2-methylpropionate-pyruvate transaminase: 139935102.
* (S)-2-Aminobutanoate <=> gamma-L-Glutamyl-L-2-aminobutyrate. ATP + L-Glutamate + (S)-2-Aminobutanoate <=> ADP + Orthophosphate + gamma-L-Glutamyl-L-2-aminobutyrate (R10993, EC 6.3.2.2). Catalysed by glutamate---cysteine ligase catalytic subunit: 139949697; glutamate---cysteine ligase regulatory subunit: 139948507.
* gamma-L-Glutamyl-L-2-aminobutyrate <=> Ophthalmate. ATP + gamma-L-Glutamyl-L-2-aminobutyrate + Glycine <=> ADP + Orthophosphate + Ophthalmate (R10994, EC 6.3.2.3). Catalysed by glutathione synthase: 139934325.
* Isomaltose <=> D-Glucose. Isomaltose + H2O <=> alpha-D-Glucose + D-Glucose (R01718, EC 3.2.1.10). Catalysed by sucrase-isomaltase: 139945295.
* 1-Phosphatidyl-1D-myo-inositol 3,5-bisphosphate <=> 1-Phosphatidyl-1D-myo-inositol 3-phosphate. 1-Phosphatidyl-1D-myo-inositol 3,5-bisphosphate + H2O <=> 1-Phosphatidyl-1D-myo-inositol 3-phosphate + Orthophosphate (R12124, EC 3.1.3.-). Catalysed by phosphatidylinositol 3,5-bisphosphate 5-phosphatase: 139947110.
* Polyprenol <=> Dolichol. Dolichol + NADP+ <=> Polyprenol + NADPH + H+ (R12299, EC 1.3.1.94). Catalysed by 3-oxo-5-alpha-steroid 4-dehydrogenase 3 / polyprenol reductase: 139936180.
* Dolichol <=> Dolichyl phosphate. CTP + Dolichol <=> CDP + Dolichyl phosphate (R01018, EC 2.7.1.108). Catalysed by dolichol kinase: 139942154.
* Dolichal <=> ditrans,polycis-Polyprenal. Dolichal + NADP+ <=> ditrans,polycis-Polyprenal + NADPH + H+ (R13444, EC 1.3.1.94). Catalysed by 3-oxo-5-alpha-steroid 4-dehydrogenase 3 / polyprenol reductase: 139936180.
* C22972 <=> C22966 + Hexadecanoic acid. C22972 + H2O <=> C22966 + Hexadecanoic acid (R12687, EC 3.-.-.-). Catalysed by GPI inositol-deacylase: 139944209.
* C22966 <=> C22967. C22966 + H2O <=> C22967 + Unsaturated fatty acid (R13395, EC 3.1.1.-). Catalysed by post-GPI attachment to proteins factor 3: 139948829.
* Daidzin <=> Daidzein. Daidzin + H2O <=> Daidzein + beta-D-Glucose (R13051, EC 3.2.1.21). Catalysed by beta-glucosidase: 139942017.
* Acyl-[acyl-carrier protein] + Malonyl-[acyl-carrier protein] <=> 3-Oxoacyl-[acyl-carrier protein] + CO2 + Acyl-carrier protein (R02768, EC 2.3.1.179). Catalysed by 3-oxoacyl-[acyl-carrier-protein] synthase II: 139951691.

Other genes on the map
* 139934565: ubiquinol-cytochrome c reductase iron-sulfur subunit [K00411; EC 7.1.1.8]
* CYTB (3239012): ubiquinol-cytochrome c reductase cytochrome b subunit [K00412]
* 139934830: ubiquinol-cytochrome c reductase cytochrome c1 subunit [K00413]
* 139944371: ubiquinol-cytochrome c reductase core subunit 2 [K00415]
* 139946364: ubiquinol-cytochrome c reductase subunit 6 [K00416]
* 139936003: ubiquinol-cytochrome c reductase subunit 8 [K00418]
* ATP6 (3239009): F-type H+-transporting ATPase subunit a [K02126]
* 139939298: F-type H+-transporting ATPase subunit b [K02127]
* 139937625: F-type H+-transporting ATPase subunit c [K02128]
* 139943837: F-type H+-transporting ATPase subunit f [K02130]
* 139941483: F-type H+-transporting ATPase subunit alpha [K02132]
* 139948991: F-type H+-transporting ATPase subunit beta [K02133; EC 7.1.2.2]
* 139946362: F-type H+-transporting ATPase subunit delta [K02134]
* 139951284: F-type H+-transporting ATPase subunit gamma [K02136]
* 139947457: F-type H+-transporting ATPase subunit O [K02137]
* 139943796: F-type H+-transporting ATPase subunit d [K02138]
* 139951375: F-type H+-transporting ATPase subunit g [K02140]
* 139949669: V-type H+-transporting ATPase subunit H [K02144]
* 139951865: V-type H+-transporting ATPase subunit A [K02145; EC 7.1.2.2]
* 139935133: V-type H+-transporting ATPase subunit d [K02146]
* 139940951: V-type H+-transporting ATPase subunit B [K02147]
* 139943138: V-type H+-transporting ATPase subunit C [K02148]
* 139938963: V-type H+-transporting ATPase subunit D [K02149]
* 139939940: V-type H+-transporting ATPase subunit E [K02150]
* 139937278: V-type H+-transporting ATPase subunit F [K02151]
* 139948245: V-type H+-transporting ATPase subunit G [K02152]
* 139940564: V-type H+-transporting ATPase subunit e [K02153]
* 139936109: V-type H+-transporting ATPase 16kDa proteolipid subunit [K02155]
* COX1 (3239007): cytochrome c oxidase subunit 1 [K02256; EC 7.1.1.9]
* 139943760: cytochrome c oxidase assembly protein subunit 11 [K02258]
* 139947023: cytochrome c oxidase assembly protein subunit 17 [K02260]
* COX3 (3239016): cytochrome c oxidase subunit 3 [K02262]
* 139935404: cytochrome c oxidase subunit 4 [K02263]
* 139942345: cytochrome c oxidase subunit 5a [K02264]
* 139952284: cytochrome c oxidase subunit 5b [K02265]
* 139937780: cytochrome c oxidase subunit 6a [K02266]
* 139944502: cytochrome c oxidase subunit 6b [K02267]
* 139952432: cytochrome c oxidase subunit 6c [K02268]
* 139936983: cytochrome c oxidase subunit 7c [K02272]
* 139940637: L-fucose mutarotase [K02431; EC 5.1.3.29]
* 139953222: heparan sulfate N-deacetylase/N-sulfotransferase NDST1 [K02576; EC 3.5.1.-, 2.8.2.8]
* 139953223: heparan sulfate N-deacetylase/N-sulfotransferase NDST2 [K02577; EC 3.5.1.-, 2.8.2.8]
* 139950835: MFS transporter, PAT family, solute carrier family 33 (acetyl-CoA transportor), member 1 [K03372; EC 2.3.1.-]
* 139946179: V-type H+-transporting ATPase 21kDa proteolipid subunit [K03661]
* 139952196: V-type H+-transporting ATPase S1 subunit [K03662]
* 139938765: NADH:quinone reductase (non-electrogenic) [K03885; EC 1.6.5.9]
* 139941532: NADH dehydrogenase (ubiquinone) Fe-S protein 4 [K03937]
* 139952321: NADH dehydrogenase (ubiquinone) Fe-S protein 5 [K03938]
* 139934734: NADH dehydrogenase (ubiquinone) Fe-S protein 6 [K03939]
* 139944962: NADH dehydrogenase (ubiquinone) 1 alpha subcomplex subunit 1 [K03945]
* 139936611: NADH dehydrogenase (ubiquinone) 1 alpha subcomplex subunit 2 [K03946]
* 139944602: NADH dehydrogenase (ubiquinone) 1 alpha subcomplex subunit 3 [K03947]
* 139937764: NADH dehydrogenase (ubiquinone) 1 alpha subcomplex subunit 4 [K03948]
* 139954466: NADH dehydrogenase (ubiquinone) 1 alpha subcomplex subunit 5 [K03949]
* 139943870: NADH dehydrogenase (ubiquinone) 1 alpha subcomplex subunit 6 [K03950]
* 139946413: NADH dehydrogenase (ubiquinone) 1 alpha subcomplex subunit 7 [K03951]
* 139936945: NADH dehydrogenase (ubiquinone) 1 alpha subcomplex subunit 8 [K03952]
* 139953871: NADH dehydrogenase (ubiquinone) 1 alpha subcomplex subunit 9 [K03953]
* 139949109: NADH dehydrogenase (ubiquinone) 1 alpha subcomplex subunit 10 [K03954]
* 139944451: NADH dehydrogenase (ubiquinone) 1 alpha/beta subcomplex 1, acyl-carrier protein [K03955]
* 139946356: NADH dehydrogenase (ubiquinone) 1 alpha subcomplex subunit 11 [K03956]
* 139939815: NADH dehydrogenase (ubiquinone) 1 beta subcomplex subunit 2 [K03958]
* 139939303: NADH dehydrogenase (ubiquinone) 1 beta subcomplex subunit 3 [K03959]
* 139947530: NADH dehydrogenase (ubiquinone) 1 beta subcomplex subunit 4 [K03960]
* 139950331: NADH dehydrogenase (ubiquinone) 1 beta subcomplex subunit 5 [K03961]
* 139945790: NADH dehydrogenase (ubiquinone) 1 beta subcomplex subunit 6 [K03962]
* 139945719: NADH dehydrogenase (ubiquinone) 1 beta subcomplex subunit 7 [K03963]
* 139940009: NADH dehydrogenase (ubiquinone) 1 beta subcomplex subunit 8 [K03964]
* 139934500: NADH dehydrogenase (ubiquinone) 1 beta subcomplex subunit 9 [K03965]
* 139944490: NADH dehydrogenase (ubiquinone) 1 beta subcomplex subunit 10 [K03966]
* 139935971: NADH dehydrogenase (ubiquinone) 1 subunit C2 [K03968]
* 139941089: GPI-anchor transamidase subunit GAA1 [K05289]
* 139948004: GPI-anchor transamidase subunit K [K05290]
* 139939206: GPI-anchor transamidase subunit S [K05291]
* 139935225: GPI-anchor transamidase subunit T [K05292]
* 139935042: GPI-anchor transamidase subunit U [K05293]
* 139949010: cytochrome c [K08738]
* 139952762: carbohydrate 4-sulfotransferase 9 [K09673; EC 2.8.2.-]
* 139950751: NADH dehydrogenase (ubiquinone) 1 beta subcomplex subunit 11 [K11351]
* 139951017: NADH dehydrogenase (ubiquinone) 1 alpha subcomplex subunit 12 [K11352]
* 139941713: NADH dehydrogenase (ubiquinone) 1 alpha subcomplex subunit 13 [K11353]
* 139953937: dihydrolipoamide dehydrogenase-binding protein of pyruvate dehydrogenase complex [K13997]
* 139954308: 6-phosphofructo-2-kinase / fructose-2,6-biphosphatase 1 [K19028; EC 2.7.1.105, 3.1.3.46]
* 139950519: tyrosine decarboxylase [K22329; EC 4.1.1.25]

Name of this pathway: Metabolic pathways - Asterias amurensis (Northern Pacific seastar)
KEGG pathway aamu01100

Modules complete in this genome
* Serine biosynthesis, glycerate-3P => serine (M00020)
* GABA (gamma-Aminobutyrate) shunt (M00027)
* C10-C20 isoprenoid biosynthesis, non-plant eukaryotes (M00367)
* Urea cycle (M00029)
* Ubiquinone biosynthesis, eukaryotes, 4-hydroxybenzoate + polyprenyl-PP => ubiquinone (M00128)
* Pyrimidine degradation, uracil => beta-alanine, thymine => 3-aminoisobutanoate (M00046)
* De novo purine biosynthesis, PRPP + glutamine => IMP (M00048)
* Adenine ribonucleotide biosynthesis, IMP => ADP,ATP (M00049)
* Guanine ribonucleotide biosynthesis, IMP => GDP,GTP (M00050)
* Pyrimidine ribonucleotide biosynthesis, UMP => UDP/UTP,CDP/CTP (M00052)
* Inositol phosphate metabolism, PI=> PIP2 => Ins(1,4,5)P3 => Ins(1,3,4,5)P4 (M00130)
* Inositol phosphate metabolism, Ins(1,3,4,5)P4 => Ins(1,3,4)P3 => myo-inositol (M00131)
* Inositol phosphate metabolism, Ins(1,3,4)P3 => phytate (M00132)
* Polyamine biosynthesis, arginine => ornithine => putrescine (M00134)
* Lysine degradation, lysine => saccharopine => acetoacetyl-CoA (M00032)
* Methionine salvage pathway (M00034)
* Leucine degradation, leucine => acetoacetate + acetyl-CoA (M00036)
* beta-Oxidation, acyl-CoA synthesis (M00086)
* Lactosylceramide biosynthesis (M00066)
* N-glycan precursor biosynthesis (M00055)
* Glycosaminoglycan biosynthesis, chondroitin sulfate backbone (M00058)
* Glycosaminoglycan biosynthesis, heparan sulfate backbone (M00059)
* Cysteine biosynthesis, homocysteine + serine => cysteine (M00338)
* Tryptophan metabolism, tryptophan => kynurenine => 2-aminomuconate (M00038)
* Histidine degradation, histidine => N-formiminoglutamate => glutamate (M00045)
* Creatine pathway (M00047)
* NADH dehydrogenase (ubiquinone) Fe-S protein/flavoprotein complex, mitochondria (M00143)
* NADH dehydrogenase (ubiquinone) 1 alpha subcomplex (M00146)
* Succinate dehydrogenase (ubiquinone) (M00148)
* Citrate cycle, first carbon oxidation, oxaloacetate => 2-oxoglutarate (M00010)
* Citrate cycle, second carbon oxidation, 2-oxoglutarate => oxaloacetate (M00011)
* Glycolysis, core module involving three-carbon compounds (M00002)
* Gluconeogenesis, oxaloacetate => fructose-6P (M00003)
* Pentose phosphate pathway (Pentose phosphate cycle) (M00004)
* PRPP biosynthesis, ribose-5P => PRPP (M00005)
* Pentose phosphate pathway, oxidative phase, glucose-6P => ribulose-5P (M00006)
* Glycolysis (Embden-Meyerhof pathway), glucose => pyruvate (M00001)
* Glutathione biosynthesis, glutamate => glutathione (M00118)
* Pentose phosphate pathway, non-oxidative phase, fructose-6P => ribose-5P (M00007)
* Proline biosynthesis, glutamate => proline (M00015)
* Coenzyme A biosynthesis, pantothenate => CoA (M00120)
* C5 isoprenoid biosynthesis, mevalonate pathway (M00095)
* Acylglycerol degradation (M00098)
* Sphingosine biosynthesis (M00099)
* Propanoyl-CoA metabolism, propanoyl-CoA => succinyl-CoA (M00741)
* Purine degradation, xanthine => urea (M00546)
* Cytochrome bc1 complex respiratory unit (M00151)
* UDP-Glc biosynthesis, Glc => UDP-Glc (M00549)
* Betaine biosynthesis, choline => betaine (M00555)
* Glycine cleavage system (M00621)
* Galactose degradation, Leloir pathway, galactose => alpha-D-glucose-1P (M00632)
* UDP-Gal biosynthesis, Gal => UDP-Gal (M00554)
* N-glycosylation by oligosaccharyltransferase (M00072)
* N-glycan precursor trimming (M00073)
* Chondroitin sulfate degradation (M00077)
* V-type ATPase, eukaryotes (M00160)
* Heparan sulfate degradation (M00078)
* Keratan sulfate degradation (M00079)
* Pyruvate oxidation, pyruvate => acetyl-CoA (M00307)
* Fatty acid elongation in mitochondria (M00085)
* beta-Oxidation (M00087)
* Triacylglycerol biosynthesis (M00089)
* Phosphatidylcholine (PC) biosynthesis, choline => PC (M00090)
* Phosphatidylethanolamine (PE) biosynthesis, ethanolamine => PE (M00092)
* Ceramide biosynthesis (M00094)
* beta-Oxidation, peroxisome, VLCFA (M00861)
* Tetrahydrobiopterin biosynthesis, GTP => BH4 (M00842)
* Arginine biosynthesis, ornithine => arginine (M00844)
* Glycogen degradation, glycogen => glucose-6P (M00855)
* Glycogen biosynthesis, glucose-1P => glycogen/starch (M00854)
* Lipoic acid biosynthesis, eukaryotes, octanoyl-ACP => dihydrolipoyl-H (M00882)
* Lipoic acid biosynthesis, animals and bacteria, octanoyl-ACP => dihydrolipoyl-H => dihydrolipoyl-E2 (M00883)
* UDP-GlcNAc biosynthesis, eukaryotes, Fru-6P => UDP-GlcNAc (M00892)
* Pyrimidine deoxyribonucleotide biosynthesis, UDP => dTTP (M00938)
* Proline degradation, proline => glutamate (M00970)
* Proline metabolism (M00972)
* Guanine ribonucleotide degradation, GMP => Urate (M00959)
* CMP-Neu5Ac/Neu5Gc biosynthesis, animals, UDP-GlcNAc => CMP-Neu5Ac => CMP-Neu5Gc (M00955)
* Betaine metabolism, animals, betaine => glycine (M00974)
* Adenine ribonucleotide degradation, AMP => Urate (M00958)
* NAD biosynthesis, tryptophan => quinolinate => NAD (M00912)
* GDP-L-Fuc biosynthesis, GDP-Man => GDP-L-Fuc (M01016)
* GPI-anchor remodeling (M00983)
* UDP-Galf biosynthesis, UDP-Glc => UDP-Galf (M01004)
* UDP-GlcNAc biosynthesis, GlcNAc => UDP-GlcNAc (M01003)
* GDP-Man biosynthesis, Man => GDP-Man (M01015)
* GDP-Man biosynthesis, Fru-6P => GDP-Man (M01000)
